A KEGG organism pathway
Organism: Burkholderia sp. MS389 (Prokaryotes > Bacteria > Betaproteobacteria > Burkholderia)
Genes are placed on KEGG's reference pathway by orthology. The organism may not use every step.
Only part of this genome's gene assignments is listed here.

Reaction sequence 1 (genes listed for only part of it)
1. UDP-N-acetyl-alpha-D-glucosamine => UDP-3-O-(3-hydroxytetradecanoyl)-N-acetylglucosamine. (3R)-3-Hydroxytetradecanoyl-[acyl-carrier protein] + UDP-N-acetyl-alpha-D-glucosamine <=> Acyl-carrier protein + UDP-3-O-(3-hydroxytetradecanoyl)-N-acetylglucosamine (R04567, EC 2.3.1.129). Catalysed by UDP-N-acetylglucosamine acyltransferase: lpxA (GJG85_10585).
2. UDP-3-O-(3-hydroxytetradecanoyl)-N-acetylglucosamine => UDP-3-O-(3-hydroxytetradecanoyl)-D-glucosamine. UDP-3-O-(3-hydroxytetradecanoyl)-N-acetylglucosamine + H2O <=> UDP-3-O-(3-hydroxytetradecanoyl)-D-glucosamine + Acetate (R04587, EC 3.5.1.108). Catalysed by UDP-3-O-[3-hydroxymyristoyl] N-acetylglucosamine deacetylase: GJG85_02895.
3. UDP-3-O-(3-hydroxytetradecanoyl)-D-glucosamine => UDP-2,3-bis(3-hydroxytetradecanoyl)glucosamine. UDP-3-O-(3-hydroxytetradecanoyl)-D-glucosamine + (3R)-3-Hydroxytetradecanoyl-[acyl-carrier protein] <=> UDP-2,3-bis(3-hydroxytetradecanoyl)glucosamine + Acyl-carrier protein (R04550, EC 2.3.1.191). Catalysed by UDP-3-O-[3-hydroxymyristoyl] glucosamine N-acyltransferase: lpxD (GJG85_10595).
4. UDP-2,3-bis(3-hydroxytetradecanoyl)glucosamine => Lipid X. UDP-2,3-bis(3-hydroxytetradecanoyl)glucosamine + H2O <=> UMP + Lipid X (R04549, EC 3.6.1.54). Catalysed by UDP-2,3-diacylglucosamine hydrolase: GJG85_11100.
5. UDP-2,3-bis(3-hydroxytetradecanoyl)glucosamine + Lipid X => Lipid A disaccharide. UDP-2,3-bis(3-hydroxytetradecanoyl)glucosamine + Lipid X <=> UDP + Lipid A disaccharide (R04606, EC 2.4.1.182). Catalysed by lipid-A-disaccharide synthase: lpxB (GJG85_10580).
6. Lipid A disaccharide => 2,3,2'3'-Tetrakis(3-hydroxytetradecanoyl)-D-glucosaminyl-1,6-beta-D-glucosamine 1,4'-bisphosphate. ATP + Lipid A disaccharide <=> ADP + 2,3,2'3'-Tetrakis(3-hydroxytetradecanoyl)-D-glucosaminyl-1,6-beta-D-glucosamine 1,4'-bisphosphate (R04657, EC 2.7.1.130). Catalysed by tetraacyldisaccharide 4'-kinase: GJG85_13550.
7. 2,3,2'3'-Tetrakis(3-hydroxytetradecanoyl)-D-glucosaminyl-1,6-beta-D-glucosamine 1,4'-bisphosphate => 3-Deoxy-D-manno-octulosonyl-lipid IV(A). 2,3,2'3'-Tetrakis(3-hydroxytetradecanoyl)-D-glucosaminyl-1,6-beta-D-glucosamine 1,4'-bisphosphate + CMP-3-deoxy-D-manno-octulosonate <=> 3-Deoxy-D-manno-octulosonyl-lipid IV(A) + CMP (R04658, EC 2.4.99.12). Catalysed by 3-deoxy-D-manno-octulosonic-acid transferase: GJG85_04490.
8. 3-Deoxy-D-manno-octulosonyl-lipid IV(A) => KDO2-lipid IVA. 3-Deoxy-D-manno-octulosonyl-lipid IV(A) + CMP-3-deoxy-D-manno-octulosonate <=> KDO2-lipid IVA + CMP (R05074, EC 2.4.99.13). Catalysed by 3-deoxy-D-manno-octulosonic-acid transferase: GJG85_04490.
9. KDO2-lipid IVA => Lauroyl-KDO2-lipid IV(A). Dodecanoyl-[acyl-carrier protein] + KDO2-lipid IVA <=> Lauroyl-KDO2-lipid IV(A) + Acyl-carrier protein (R05146, EC 2.3.1.241). Catalysed by Kdo2-lipid IVA lauroyltransferase/acyltransferase: GJG85_16340.
10. Lauroyl-KDO2-lipid IV(A) => KDO2-lipid A. Reaction R05075.

Further reactions
KDO2-lipid A => (S)-2-Hydroxymyristate-modified lipid A. KDO2-lipid A + 2-Oxoglutarate + Oxygen <=> (S)-2-Hydroxymyristate-modified lipid A + Succinate + CO2 (R12210, EC 1.14.11.-). Catalysed by beta-hydroxylase: lpxO (GJG85_17215).
Octadecanoyl-[acyl-carrier protein] + H. pylori KDO2-lipid IVA <=> Stearoyl-KDO2-lipid IVA + Acyl-carrier protein (R12193, EC 2.3.1.-). Catalysed by Kdo2-lipid IVA lauroyltransferase/acyltransferase: GJG85_16340.
3-Deoxy-D-manno-octulosonyl-lipid IV(A) + CMP-3-deoxy-D-manno-octulosonate <=> Di[3-deoxy-D-manno-octulosonyl]-lipid IV(A) + CMP (R06285, EC 2.4.99.13). Catalysed by 3-deoxy-D-manno-octulosonic-acid transferase: GJG85_04490.

Other genes on the map
waaC (GJG85_04480): (GenBank) lipopolysaccharide heptosyltransferase I [K02841; EC 2.4.99.23]
waaC (GJG85_04870): (GenBank) lipopolysaccharide heptosyltransferase I [K02841; EC 2.4.99.23]
waaF (GJG85_14000): (GenBank) lipopolysaccharide heptosyltransferase II [K02843; EC 2.4.99.24]
GJG85_12320: LPS core biosynthesis protein [K02849; EC 2.4.99.25]

This pathway is Lipopolysaccharide biosynthesis - Burkholderia sp. MS389.
KEGG pathway burm00540
Class: Metabolism > Glycan biosynthesis and metabolism

Lipopolysaccharide (LPS) is the major component of the outer membrane of Gram-negative bacteria consisting of three domains: a hydrophobic anchor called lipid A, a non-repeating core oligosaccharide (OS) and a repetitive glycan polymer called O-antigen or O-polysaccharide (O-PS). The enzymes for the biosynthesis of lipid A are well conserved among Gram-negative bacterial species. The core OS connecting lipid A with O-antigen is divided into inner and outer parts. Five core types, K-12 and R1-R4, are identified in Escherichia coli, with the common inner part composed of Kdo (ketodeoxyoctulosonic acid) and Hep (heptose) residues and the outer part made of various sugar residues. O-antigen is the most variable part used for serotyping of pathogenic Escherichia coli, where about 170 types are known. All three domains are involved in toxicity, pathogenicity, antimicrobial resistance and other activities.
